iGC535_Benzene (cristalzucsd/Nitrosomonaseuropaea): Transport
Organism: an organism or community that the file does not name
26 reactions and 17 genes.
The model file names no subsystems; reactions are grouped by the subsystem or pathway that their identifiers have in BiGG, VMH, KEGG or MetaCyc, so a group may be only a fragment of its pathway.

1. rxn14010 (AMO)
   2 H+ [cytosol] + Ammonium [periplasm] + O2 [periplasm] + Ubiquinol-8 [cytosol] => H2O [periplasm] + 3 H+ [periplasm] + Hydroxylamine [periplasm] + Ubiquinone-8 [cytosol]
   Genes: ALW85_RS04935 and ALW85_RS04940 and ALW85_RS04945 and ALW85_RS07390 and ALW85_RS10745 and ALW85_RS10750 and ALW85_RS10755

2. Hidroxilamine oxidase (HAO)
   4 cytochrome c554 [cytosol] + H2O [periplasm] + Hydroxylamine [periplasm] => 4 cytochrome c554 [periplasm] + 5 H+ [periplasm] + nitrite [periplasm]
   Genes: ALW85_RS05030 and ALW85_RS10645 and ALW85_RS12195

3. Cytochrome exchange (CYTEX)
   Membrane Cytochrome c522 oxidized [cytosol] + cytochrome c554 [periplasm] => Membrane Cytochrome c522 reduced [cytosol] + cytochrome c554 [cytosol]

4. Ubiquinol Synthase (Q8H2ASE)
   2 Membrane Cytochrome c522 reduced [cytosol] + 2 H+ [periplasm] + Ubiquinone-8 [cytosol] => 2 Membrane Cytochrome c522 oxidized [cytosol] + Ubiquinol-8 [cytosol]
   Genes: ALW85_RS03560

5. hydroxylamine:ubiquinone oxidoreductase (rxn14202d), EC 1.7.3.4
   cytochrome c554 [cytosol] + H2O [periplasm] + Nitric oxide [periplasm] => cytochrome c554 [periplasm] + 2 H+ [periplasm] + nitrite [periplasm]
   Genes: ALW85_RS05030 and ALW85_RS05790 and ALW85_RS10645 and ALW85_RS12195

6. Hydroxylamine transport (diffusion) (HAMtpp)
   Hydroxylamine [cytosol] <=> Hydroxylamine [periplasm]

7. Hydroxylamine transport via diffusion (extracellular to periplasm) (HAMtex)
   Hydroxylamine [extracellular space] <=> Hydroxylamine [periplasm]

8. Uaagmda transport (periplasm) (UAAGMDtex)
   Undecaprenyl-diphospho-N-acetylmuramoyl-(N-acetylglucosamine)-L-ala-D-glu-meso-2,6-diaminopimeloyl-D-ala-D-ala [extracellular space] <=> Undecaprenyl-diphospho-N-acetylmuramoyl-(N-acetylglucosamine)-L-ala-D-glu-meso-2,6-diaminopimeloyl-D-ala-D-ala [periplasm]

9. Uaagmda transport (periplasm) (UAAGMDtpp)
   Undecaprenyl-diphospho-N-acetylmuramoyl-(N-acetylglucosamine)-L-ala-D-glu-meso-2,6-diaminopimeloyl-D-ala-D-ala [periplasm] <=> Undecaprenyl-diphospho-N-acetylmuramoyl-(N-acetylglucosamine)-L-ala-D-glu-meso-2,6-diaminopimeloyl-D-ala-D-ala [cytosol]

10. Methane oxidation (METAOXIGENASE)
   Methane [periplasm] + O2 [periplasm] + Ubiquinol-8 [cytosol] => H2O [periplasm] + Methanol [periplasm] + Ubiquinone-8 [cytosol]
   Genes: ALW85_RS04935 and ALW85_RS04940 and ALW85_RS04945 and ALW85_RS10745 and ALW85_RS10750 and ALW85_RS10755

11. Benzene transport via diffusion extracellular to periplasm (BENZtex)
   Benzene [extracellular space] <=> Benzene [periplasm]

12. Benzene oxidation (BENZOXI2)
   Benzene [periplasm] + O2 [periplasm] + Ubiquinol-8 [cytosol] => H2O [periplasm] + Phenol [periplasm] + Ubiquinone-8 [cytosol]
   Genes: ALW85_RS04935 and ALW85_RS04940 and ALW85_RS04945 and ALW85_RS10745 and ALW85_RS10750 and ALW85_RS10755

13. Phenol oxidation (PHENOLOXI)
   O2 [periplasm] + Phenol [periplasm] + Ubiquinol-8 [cytosol] => H2O [periplasm] + Hydroquinone [periplasm] + Ubiquinone-8 [cytosol]
   Genes: ALW85_RS04935 and ALW85_RS04940 and ALW85_RS04945 and ALW85_RS10745 and ALW85_RS10750 and ALW85_RS10755

14. Hydroquinone transport via diffusion (extra-organism to periplasm) (HYDROQUINONEtex)
   Hydroquinone [periplasm] <=> Hydroquinone [extracellular space]

15. Toluene monooxygenase (XMO2)
   O2 [periplasm] + Ubiquinol-8 [cytosol] + Toluene [periplasm] => Benzyl alcohol [periplasm] + H2O [periplasm] + Ubiquinone-8 [cytosol]

16. Benzyl alcohol dehydrogenase amo (BZALDHMono)
   Benzyl alcohol [periplasm] + O2 [periplasm] + Ubiquinol-8 [cytosol] => Benzaldehyde [periplasm] + 2 H2O [periplasm] + Ubiquinone-8 [cytosol]
   Genes: ALW85_RS04935 and ALW85_RS04940 and ALW85_RS04945 and ALW85_RS10745 and ALW85_RS10750 and ALW85_RS10755

17. Chlorobenzene transport via diffusion (extracellular to periplasm) (CHLBENtex)
   Chlorobenzene [extracellular space] <=> Chlorobenzene [periplasm]

18. Chlorobenzene oxidation (chlbenOXI)
   Chlorobenzene [periplasm] + O2 [periplasm] + Ubiquinol-8 [cytosol] => 4-Chlorophenol [periplasm] + H2O [periplasm] + Ubiquinone-8 [cytosol]
   Genes: ALW85_RS10745 and ALW85_RS10750 and ALW85_RS10755 and ALW85_RS04940 and ALW85_RS04945 and ALW85_RS07390 and ALW85_RS04935

19. Chlorophenol transport via diffusion (extracellular to periplasm) (CHLPHENOLtex)
   4-Chlorophenol [extracellular space] <=> 4-Chlorophenol [periplasm]

20. Naphthalene transport via diffusion (extracellular to periplasm) (NPHTLtex)
   Naphthalene [extracellular space] <=> Naphthalene [periplasm]

21. Naphthalene oxidation (NPHTLoxi)
   Naphthalene [periplasm] + O2 [periplasm] + Ubiquinol-8 [cytosol] => 2-Naphthol [periplasm] + H2O [periplasm] + Ubiquinone-8 [cytosol]
   Genes: ALW85_RS10745 and ALW85_RS10750 and ALW85_RS10755 and ALW85_RS04940 and ALW85_RS04945 and ALW85_RS07390 and ALW85_RS04935

22. 2-Naphthol transport via diffusion (extracellular to periplasm) (2NPHTOLtex)
   2-Naphtol [extracellular space] <=> 2-Naphthol [periplasm]

23. Naphthalene oxidation (NPHTLoxi2)
   Naphthalene [periplasm] + O2 [periplasm] + Ubiquinol-8 [cytosol] => 1-Naphthol [periplasm] + H2O [periplasm] + Ubiquinone-8 [cytosol]
   Genes: ALW85_RS10745 and ALW85_RS10750 and ALW85_RS10755 and ALW85_RS04940 and ALW85_RS04945 and ALW85_RS07390 and ALW85_RS04935

24. 1-Naphthol transport via diffusion (extracellular to periplasm) (1NPHTOLtex)
   1-Naphtol [extracellular space] <=> 1-Naphthol [periplasm]

25. Cytochrome c552 oxidase (CYT552OXI)
   2 Cytochrome c552 reduced [periplasm] + 4 H+ [cytosol] + 0.5 O2 [cytosol] => 2 Cytochrome c552 oxidized [periplasm] + H2O [cytosol] + 2 H+ [periplasm]
   Genes: ALW85_RS05280 or (ALW85_RS05295 and ALW85_RS05300)

26. CytCbc1 reductase using ubiquinol-8 (CYTbc1)
   2 Cytochrome c552 oxidized [periplasm] + Ubiquinol-8 [cytosol] => 2 Cytochrome c552 reduced [periplasm] + 2 H+ [periplasm] + Ubiquinone-8 [cytosol]
   Genes: ALW85_RS04225 and ALW85_RS04230